One subsystem of bin1.mdl (vicru93/Community-scale-metabolic-modelling-in-AD), a genome-scale metabolic model of an organism or community that the file does not name: 3 reactions and 1 gene.
The model file names no subsystems; reactions are grouped by the subsystem or pathway that their identifiers have in BiGG, VMH, KEGG or MetaCyc, so a group may be only a fragment of its pathway.

1. 4,4'-diapophytoene:FAD oxidoreductase, EC 1.3.8.2
   FADH2 + 4,4'-Diaponeurosporene -> FAD + (6E,8E,10E,12E,14E,16E,18E)-2,6,10,15,19,23-hexamethyltetracosa-2,6,8,10,12,14,16,18,22-nonaene  (cytosol)
   Genes: Desemzia_incerta.CDS.809
   Rhea 31406, 31404; KEGG R09745; MetaNetX MNXR113155

2. 4,4'-diapophytoene:FAD oxidoreductase, EC 1.3.8.2
   FADH2 + (6E,8E,10E,12E,14E,16E,18E)-2,6,10,15,19,23-hexamethyltetracosa-2,6,8,10,12,14,16,18,22-nonaene -> FAD + (6E,8E,10E,12E,14E,18E)-2,6,10,15,19,23-hexamethyltetracosa-2,6,8,10,12,14,18,22-octaene  (cytosol)
   Genes: Desemzia_incerta.CDS.809
   Rhea 31402, 31400; KEGG R09744; MetaNetX MNXR113154

3. 4,4'-diapophytoene:FAD oxidoreductase, EC 1.3.8.2
   FADH2 + (6E,8E,10E,12E,14E,18E)-2,6,10,15,19,23-hexamethyltetracosa-2,6,8,10,12,14,18,22-octaene -> FAD + Dehydrosqualene  (cytosol)
   Genes: Desemzia_incerta.CDS.809
   Rhea 31396, 31398; KEGG R09719; MetaNetX MNXR113131, MNXR139723

Subsystem: staphyloxanthin biosynthesis